Benzoate degradation in Escherichia coli O104 H4 str 11 03943
Subsystem of AGORA2 Escherichia coli O104 H4 str 11 03943, a genome-scale metabolic model of Escherichia coli O104 H4 str 11 03943, version 2.01. It holds 3 reactions and 2 genes.

reaction | equation | compartment | EC | gene rule | PMID
3OXCOAT: 3-oxoadipyl-CoA thiolase | CoA + 3-Oxoadipyl-CoA -> Acetyl-CoA + Succinyl-CoA | cytosol | 2.3.1.174 | - | -
BZDIOLDH: 1,2-dihydrodihydroxybenzoate dehydrogenase | cis-1,2-dihydroxycyclohexa-3,5-diene-1-carboxylate + NAD+ -> Catechol + CO2 + H+ + NADH | cytosol | 1.3.1.25 | WP_000347664.1 | -
BZLFCL: benzoylformate carboxy-lyase | Benzoylformate + H+ <-> Benzaldehyde + CO2 | cytosol | - | BAE63_RS22445 | -

Genes: WP_000347664.1, BAE63_RS22445